Cardiolipin Biosynthesis CL(16:0/18:2(9Z,12Z)/22:5(4Z,7Z,10Z,13Z,16Z)/22:5(4Z,7Z,10Z,13Z,16Z)) (SMP0027295, PW028172)

Organism: Homo sapiens
Category: Metabolic

Reactions and transport
1. NADH + Dihydroxyacetone phosphate + Hydrogen Ion => NAD + Glycerol 3-phosphate; catalyst: Glycerol-3-phosphate dehydrogenase [NAD(+)], cytoplasmic (GPD1)
2. Palmityl-CoA + Glycerol 3-phosphate => Coenzyme A + LPA(16:0/0:0); catalyst: Glycerol-3-phosphate acyltransferase 1, mitochondrial (GPAM)
3. Linoleoyl-CoA + LPA(16:0/0:0) => Coenzyme A + PA(16:0/18:2(9Z,12Z)); catalyst: 1-acyl-sn-glycerol-3-phosphate acyltransferase epsilon (AGPAT5)
4. Cytidine triphosphate + PA(16:0/18:2(9Z,12Z)) => CDP-DG(16:0/18:2(9Z,12Z)) + Pyrophosphate; catalyst: Phosphatidate cytidylyltransferase 2 (CDS2); EC 2.7.7.41
5. CDP-DG(16:0/18:2(9Z,12Z)) + Glycerol 3-phosphate => Cytidine monophosphate + PGP(16:0/18:2(9Z,12Z)); catalyst: CDP-diacylglycerol--glycerol-3-phosphate 3-phosphatidyltransferase, mitochondrial (PGS1); EC 2.7.8.5
6. Water + PGP(16:0/18:2(9Z,12Z)) => PG(16:0/18:2(9Z,12Z)) + Phosphate; catalyst: Phosphatidylglycerophosphatase and protein-tyrosine phosphatase 1 (PTPMT1)
7. PG(16:0/18:2(9Z,12Z)) + CDP-DG(22:5(4Z,7Z,10Z,13Z,16Z)/22:5(4Z,7Z,10Z,13Z,16Z)) => Cytidine monophosphate + CL(16:0/18:2(9Z,12Z)/22:5(4Z,7Z,10Z,13Z,16Z)/22:5(4Z,7Z,10Z,13Z,16Z)); catalyst: Cardiolipin synthase (CRLS1)

Linked pathways
Glycolysis via Dihydroxyacetone phosphate

Proteins
Phosphatidate cytidylyltransferase 2 (CDS2, O95674); Cardiolipin synthase (CRLS1, Q9UJA2); CDP-diacylglycerol--glycerol-3-phosphate 3-phosphatidyltransferase, mitochondrial (PGS1, Q32NB8); Glycerol-3-phosphate acyltransferase 1, mitochondrial (GPAM, Q9HCL2); Glycerol-3-phosphate dehydrogenase [NAD(+)], cytoplasmic (GPD1, P21695); Phosphatidylglycerophosphatase and protein-tyrosine phosphatase 1 (PTPMT1, Q8WUK0); 1-acyl-sn-glycerol-3-phosphate acyltransferase epsilon (AGPAT5, Q9NUQ2)

Metabolites
CDP-DG(16:0/18:2(9Z,12Z)); CDP-DG(22:5(4Z,7Z,10Z,13Z,16Z)/22:5(4Z,7Z,10Z,13Z,16Z)); CL(16:0/18:2(9Z,12Z)/22:5(4Z,7Z,10Z,13Z,16Z)/22:5(4Z,7Z,10Z,13Z,16Z)); Coenzyme A; Cytidine monophosphate; Cytidine triphosphate; Dihydroxyacetone phosphate; Glycerol 3-phosphate; Hydrogen Ion; LPA(16:0/0:0); Linoleoyl-CoA; NAD; NADH; PA(16:0/18:2(9Z,12Z)); PG(16:0/18:2(9Z,12Z)); PGP(16:0/18:2(9Z,12Z)); Palmityl-CoA; Phosphate; Pyrophosphate; Water

Summary
Cardiolipin (CL) is an important component of the inner mitochondrial membrane where it constitutes about 20% of the total lipid composition. It is essential for the optimal function of numerous enzymes that are involved in mitochondrial energy metabolism. (Wikipedia) Cardiolipin biosynthesis occurs mainly in the mitochondria, but there also exists an alternative synthesis route for CDP-diacylglycerol that takes place in the endoplasmic reticulum. This second route may supplement this pathway. All membrane-localized enzymes are coloured dark green in the image. First, dihydroxyacetone phosphate (or glycerone phosphate) from glycolysis is used by the cytosolic enzyme glycerol-3-phosphate dehydrogenase [NAD(+)] to synthesize sn-glycerol 3-phosphate. Second, the mitochondrial outer membrane enzyme glycerol-3-phosphate acyltransferase esterifies an acyl-group to the sn-1 position of sn-glycerol 3-phosphate to form 1-acyl-sn-glycerol 3-phosphate (lysophosphatidic acid or LPA). Third, the enzyme 1-acyl-sn-glycerol-3-phosphate acyltransferase converts LPA into phosphatidic acid (PA or 1,2-diacyl-sn-glycerol 3-phosphate) by esterifying an acyl-group to the sn-2 position of the glycerol backbone. PA is then transferred to the inner mitochondrial membrane to continue cardiolipin synthesis. Fourth, magnesium-dependent phosphatidate cytidylyltransferase catalyzes the conversion of PA into CDP-diacylglycerol. Fifth, CDP-diacylglycerol--glycerol-3-phosphate 3-phosphatidyltransferase synthesizes phosphatidylglycerophosphate (PGP). Sixth, phosphatidylglycerophosphatase and protein-tyrosine phosphatase dephosphorylates PGP to form phosphatidylglycerol (PG). Last, cardiolipin synthase catalyzes the synthesis of cardiolipin by transferring a phosphatidyl group from a second CDP-diacylglycerol to PG. It requires a divalent metal cation cofactor.

References
PMID 16678169, PMID 21173190, PMID 22409430, PMID 18238778, PMID 16460752, PMID 24549054, PMID 7772607, PMID 14702039, PMID 17974005